One subsystem of AGORA2 Klebsiella pneumoniae VAKPC309, a genome-scale metabolic model of Klebsiella pneumoniae VAKPC309, version 2.01: 12 reactions and 13 genes.
Reactions are grouped by the subsystem they have in other AGORA2 strains.

- N-Acetyl-D-galactosaminyl-1,4-beta-N-acetylneuraminyl-2,3-alpha-D- galactosyl-1,4-beta-D-glucosylceramide + H2O ⇌ N-acetylneuraminate + GA2 in the cytoplasm. N-Acetyl-D-galactosaminyl-(N-acetylneuraminyl)-D-galactosyl-D-glucosylceramide Hydrolase, encoded by HK50_RS06360 or WP_004151964.1 or WP_002912825.1 or HK50_RS17025 or HK50_RS22820.
- beta-D-Galactosyl-1,4-beta-D-glucosylceramide + N-acetylneuraminate ⇌ alpha-N-acetylneuraminosyl-(2->3)-beta-D-galactosyl-(1->4)-beta-D-glucosylceramide(1-) + H2O in the cytoplasm. (N-Acetylneuraminyl)-D-galactosyl-D-glucosylceramide hydrolase, encoded by HK50_RS17025 or HK50_RS22820 or WP_002912825.1 or WP_004151964.1 or HK50_RS06360.
- beta-D-Galactosyl-1,4-beta-D-glucosylceramide + H2O ⇌ D-Galactose + D-glucosyl-N-acylsphingosine in the cytoplasm. beta-D-Galactosyl-1,4-beta-D-glucosylceramide galactohydrolase, encoded by WP_002892001.1 or HK50_RS23710 or HK50_RS06960.
- beta-D-Galactosyl-1,4-beta-D-glucosylceramide + H2O ⇌ beta D-Galactose + D-glucosyl-N-acylsphingosine in the cytoplasm. beta-D-Galactosyl-1,4-beta-D-glucosylceramide galactohydrolase, encoded by HK50_RS23710 or WP_002892001.1 or HK50_RS06960.
- ceramide 1-phosphate(2-) + H2O → N-acylsphingosine + phosphate in the cytoplasm. Phosphatidate Phosphatase (EC 3.1.3.4), encoded by WP_002911505.1.
- N-acylsphingosine + Phosphatidylcholine → diglyceride + sphingomyelin betaine in the cytoplasm. Sphingomyelin Synthase (Homo Sapiens), encoded by WP_002921035.1. MetaNetX MNXR104453.
- H2O + sphingomyelin betaine → choline phosphate(1-) + N-acylsphingosine + H+ in the cytoplasm. Sphingomyelin Phosphodiesterase (EC 3.1.4.12), encoded by HK50_RS16465 or WP_002886704.1.
- Phosphodimethylethanolamine + S-Adenosyl-L-methionine ⇌ S-Adenosyl-L-homocysteine + choline phosphate(1-) in the cytoplasm. S-Adenosyl-L-Methionine:Phosphodimethylethanolamine N-Methyltransferase (EC 2.1.1.103), encoded by WP_004150429.1. KEGG R06869; MetaNetX MNXR105386.
- N-methylethanolaminium phosphate(1-) + S-Adenosyl-L-methionine ⇌ Phosphodimethylethanolamine + S-Adenosyl-L-homocysteine + 2 H+ in the cytoplasm. S-Adenosyl-L-Methionine:Methylethanolamine Phosphate N-Methyltransferase (EC 2.1.1.103), encoded by WP_004150429.1. KEGG R06868; MetaNetX MNXR105385.
- H2O + sphingosine 1-phosphate(1-) → phosphate + sphingosine(1+) in the cytoplasm. Phosphatidate Phosphatase (EC 3.1.3.4), encoded by WP_002911505.1.
- N-acetylneuraminosyl-D-galactosyl-N-acetyl-D-galactosaminyl-(N-acetylneuraminosyl)-D-galactosyl-D-glucosylceramide dianion + H2O → N-acetylneuraminate + ganglioside GM1 in the cytoplasm. Sialidase, Cytosol (Neu2), encoded by HK50_RS22820 or HK50_RS17025 or WP_002912825.1 or WP_004151964.1 or HK50_RS06360.
- H2O + (2S,3R)-2-azaniumyl-3-hydroxyoctadecyl phosphate → phosphate + sphinganine(1+) in the cytoplasm. 3-Sn-Phosphatidate Phosphohydrolase Sphingolipid Metabolism (EC 3.1.3.4), encoded by WP_002911505.1.

Genes: HK50_RS06360, WP_004151964.1, WP_002912825.1, HK50_RS17025, HK50_RS22820, WP_002892001.1, HK50_RS23710, HK50_RS06960, WP_002911505.1, HK50_RS16465, WP_002886704.1, WP_002921035.1, WP_004150429.1

Subsystem: Sphingolipid metabolism